AGORA2 Cutibacterium acnes TypeIA2 P acn33: Transport, extracellular (part 2 of 3)
Organism: Cutibacterium acnes TypeIA2 P acn33
463 reactions and 117 genes.

- L-cysteine [extracellular space] + proton [extracellular space] ⇌ L-cysteine [cytosol] + proton [cytosol]. L-cysteine reversible transport via proton symport, no gene assigned.
- Deaminated Amiodarone Glucuronide (M14) [extracellular space] → Deaminated Amiodarone Glucuronide (M14) [cytosol]. transport of D-Glucuronate Deaminated Amiodarone Glucuronide (M14), encoded by 1114966.3.2378_58.peg.
- Deaminated Amiodarone (M5) [cytosol] → Deaminated Amiodarone (M5) [extracellular space]. beta-glucuronidase reaction product export Deaminated Amiodarone (M5), no gene assigned.
- D-alanine [extracellular space] + proton [extracellular space] ⇌ D-alanine [cytosol] + proton [cytosol]. D-Alanine Transport via Proton Symport, encoded by (TIA2EST2_RS11205 or TIA2EST2_RS08075 or TIA2EST2_RS11295 or TIA2EST2_RS11290) or TIA2EST2_RS08725 or (unknown gene and (TIA2EST2_RS08075 or TIA2EST2_RS11205 or TIA2EST2_RS11290 or TIA2EST2_RS11295)).
- Diclofenac Acyl Glucuronide [extracellular space] → Diclofenac Acyl Glucuronide [cytosol]. transport of D-Glucuronate Diclofenac Acyl Glucuronide, encoded by 1114966.3.2378_58.peg.
- Diclofenac [cytosol] → Diclofenac [extracellular space]. beta-glucuronidase reaction product export Diclofenac, no gene assigned.
- Di-N-Desethylamiodarone Glucuronide Conjugate (DDEA_Glc) [extracellular space] → Di-N-Desethylamiodarone Glucuronide Conjugate (DDEA_Glc) [cytosol]. transport of D-Glucuronate Di-N-Desethylamiodarone Glucuronide Conjugate (DDEA_Glc), encoded by 1114966.3.2378_58.peg.
- Di-N-Desethylamiodarone (DDEA) [cytosol] → Di-N-Desethylamiodarone (DDEA) [extracellular space]. beta-glucuronidase reaction product export Di-N-Desethylamiodarone (DDEA), no gene assigned.
- Desmethylastemozole Glucuronide [extracellular space] → Desmethylastemozole Glucuronide [cytosol]. transport of D-Glucuronate Desmethylastemozole Glucuronide, encoded by 1114966.3.2378_58.peg.
- Desmethylastemizole [cytosol] → Desmethylastemizole [extracellular space]. beta-glucuronidase reaction product export Desmethylastemizole, no gene assigned.
- ATP [cytosol] + Gemcitabine [extracellular space] + Water [cytosol] → ADP [cytosol] + Gemcitabine [cytosol] + proton [cytosol] + hydrogenphosphate [cytosol]. Gemcitabine (2,2-difluorodeoxycytidine) Purine nucleoside ABC transporter, no gene assigned.
- 2,2-Difluorodeoxyuridine [cytosol] → 2,2-Difluorodeoxyuridine [extracellular space]. 2,2-Difluorodeoxyuridine export, no gene assigned.
- Digoxin 16-Glucuronide [extracellular space] → Digoxin 16-Glucuronide [cytosol]. transport of D-Glucuronate Digoxin 16-Glucuronide, encoded by 1114966.3.2378_58.peg.
- Digoxin [cytosol] → Digoxin [extracellular space]. beta-glucuronidase reaction product export Digoxin, no gene assigned.
- Deleobuvir Glucuronide [extracellular space] → Deleobuvir Glucuronide [cytosol]. transport of D-Glucuronate Deleobuvir Glucuronide, encoded by 1114966.3.2378_58.peg.
- Deleobuvir [cytosol] → Deleobuvir [extracellular space]. beta-glucuronidase reaction product export Deleobuvir, no gene assigned.
- 5-O-Desmethyl Donepezil [cytosol] → 5-O-Desmethyl Donepezil [extracellular space]. beta-glucuronidase reaction product export 5-O-Desmethyl Donepezil, no gene assigned.
- 6-O-Desmethyldonepezil [cytosol] → 6-O-Desmethyldonepezil [extracellular space]. beta-glucuronidase reaction product export 6-O-Desmethyldonepezil, no gene assigned.
- Donepezil Metabolite M11 [extracellular space] → Donepezil Metabolite M11 [cytosol]. transport of D-Glucuronate Donepezil Metabolite M11, encoded by 1114966.3.2378_58.peg.
- Donepezil Metabolite M12 [extracellular space] → Donepezil Metabolite M12 [cytosol]. transport of D-Glucuronate Donepezil Metabolite M12, encoded by 1114966.3.2378_58.peg.
- Donepezil Metabolite M13 [extracellular space] → Donepezil Metabolite M13 [cytosol]. transport of D-Glucuronate Donepezil Metabolite M13, encoded by 1114966.3.2378_58.peg.
- Donepezil Metabolite M14 [extracellular space] → Donepezil Metabolite M14 [cytosol]. transport of D-Glucuronate Donepezil Metabolite M14, encoded by 1114966.3.2378_58.peg.
- Donepezil Metabolite M9 [cytosol] → Donepezil Metabolite M9 [extracellular space]. beta-glucuronidase reaction product export Donepezil Metabolite M9, no gene assigned.
- Etravarine Dihydroxylated Glucuronide [extracellular space] → Etravarine Dihydroxylated Glucuronide [cytosol]. transport of D-Glucuronate Etravarine Dihydroxylated Glucuronide, encoded by 1114966.3.2378_58.peg.
- Etravarine Dihydroxylated (M4, M5, M6) [cytosol] → Etravarine Dihydroxylated (M4, M5, M6) [extracellular space]. beta-glucuronidase reaction product export Etravarine Dihydroxylated (M4  M5  M6), no gene assigned.
- Dihydroxyvoriconazole Glucuronide [extracellular space] → Dihydroxyvoriconazole Glucuronide [cytosol]. transport of D-Glucuronate Dihydroxyvoriconazole Glucuronide, encoded by 1114966.3.2378_58.peg.
- Dihydroxyvoriconazole [cytosol] → Dihydroxyvoriconazole [extracellular space]. beta-glucuronidase reaction product export Dihydroxyvoriconazole, no gene assigned.
- ATP [cytosol] + 2-deoxy-D-ribose [extracellular space] + Water [cytosol] → ADP [cytosol] + 2-deoxy-D-ribose [cytosol] + proton [cytosol] + hydrogenphosphate [cytosol]. Deoxyribose transport via ABC system, encoded by TIA2EST2_RS00080 and TIA2EST2_RS00095 and TIA2EST2_RS00075 and TIA2EST2_RS00085.
- proton [extracellular space] + D-serine [extracellular space] ⇌ proton [cytosol] + D-serine [cytosol]. d_Serine transport via proton symport, encoded by TIA2EST2_RS08075 or TIA2EST2_RS11205 or TIA2EST2_RS11290 or TIA2EST2_RS11295.
- Dextrorphan O-Glucuronide [extracellular space] → Dextrorphan O-Glucuronide [cytosol]. transport of D-Glucuronate Dextrorphan O-Glucuronide, encoded by 1114966.3.2378_58.peg.
- Dextrorphan [cytosol] → Dextrorphan [extracellular space]. beta-glucuronidase reaction product export Dextrorphan, no gene assigned.
- proton [extracellular space] + D-lactate [extracellular space] ⇌ proton [cytosol] + D-lactate [cytosol]. D-Lactate Transport via Proton Symport, no gene assigned.
- Efavirenz Glucuronide [extracellular space] → Efavirenz Glucuronide [cytosol]. transport of D-Glucuronate Efavirenz Glucuronide, encoded by 1114966.3.2378_58.peg.
- Efavirenz [cytosol] → Efavirenz [extracellular space]. beta-glucuronidase reaction product export Efavirenz, no gene assigned.
- Eltrombopag Glucuronide (M2) [extracellular space] → Eltrombopag Glucuronide (M2) [cytosol]. transport of D-Glucuronate Eltrombopag Glucuronide (M2), encoded by 1114966.3.2378_58.peg.
- Eltrombopag M3 (Glucuronide Conjugate) [extracellular space] → Eltrombopag M3 (Glucuronide Conjugate) [cytosol]. transport of D-Glucuronate Eltrombopag M3 (Glucuronide Conjugate), encoded by 1114966.3.2378_58.peg.
- Eltrombopag M4 (Glucuronide Conjugate) [extracellular space] → Eltrombopag M4 (Glucuronide Conjugate) [cytosol]. transport of D-Glucuronate Eltrombopag M4 (Glucuronide Conjugate), encoded by 1114966.3.2378_58.peg.
- Eltrombopag [cytosol] → Eltrombopag [extracellular space]. beta-glucuronidase reaction product export Eltrombopag, no gene assigned.
- Estradiol c [cytosol] → Estradiol c [extracellular space]. beta-glucuronidase reaction product export estradiol, no gene assigned.
- 17beta-estradiol 3-glucosiduronic acid [extracellular space] → 17beta-estradiol 3-glucosiduronic acid [cytosol]. Transport of estradiol-17-glucuronide, encoded by 1114966.3.2378_58.peg.
- Estriol c [cytosol] → Estriol c [extracellular space]. beta-glucuronidase reaction product export estriol, no gene assigned.
- Estrone cytosol [cytosol] → Estrone cytosol [extracellular space]. beta-glucuronidase reaction product export estrone, no gene assigned.
- estrone 3-glucosiduronic acid [extracellular space] → estrone 3-glucosiduronic acid [cytosol]. Transport of Estrone-3-glucuronide, encoded by 1114966.3.2378_58.peg.
- Ezetimibe Glucuronide [extracellular space] → Ezetimibe Glucuronide [cytosol]. transport of D-Glucuronate Ezetimibe Glucuronide, encoded by 1114966.3.2378_58.peg.
- Ezetimibe [cytosol] → Ezetimibe [extracellular space]. beta-glucuronidase reaction product export Ezetimibe, no gene assigned.
- ATP [cytosol] + Fe2+ [extracellular space] + Water [cytosol] → ADP [cytosol] + Fe2+ [cytosol] + proton [cytosol] + hydrogenphosphate [cytosol]. iron (II) transport via ABC system, encoded by TIA2EST2_RS08260.
- ATP [cytosol] + Fe3+ [extracellular space] + Water [cytosol] → ADP [cytosol] + Fe3+ [cytosol] + proton [cytosol] + hydrogenphosphate [cytosol]. iron (III) transport via ABC system (EC 3.6.3.30), no gene assigned.
- ATP [cytosol] + 2 Citrate [extracellular space] + Fe3+ [extracellular space] + Water [cytosol] → ADP [cytosol] + 2 Citrate [cytosol] + Fe3+ [cytosol] + proton [cytosol] + hydrogenphosphate [cytosol]. iron (III) dicitrate transport via ABC system, encoded by TIA2EST2_RS08770 or TIA2EST2_RS03270.
- Formate [extracellular space] ⇌ Formate [cytosol]. formate transport via diffusion, no gene assigned.
- D-Fructose [extracellular space] + Phosphoenolpyruvate [cytosol] → D-Fructose 1-phosphate [cytosol] + Pyruvate [cytosol]. D-fructose transport via PEP:Pyr PTS, encoded by unknown gene and (TIA2EST2_RS00735 or TIA2EST2_RS11025) and TIA2EST2_RS00735 and TIA2EST2_RS00735 and TIA2EST2_RS01730.
- fluvstatin-glucuronide [extracellular space] → fluvstatin-glucuronide [cytosol]. transport of D-Glucuronate fluvstatin-glucuronide, encoded by 1114966.3.2378_58.peg.
- des-isopropyl-dihydro-fluvastatin-tetranor-glucuronide [extracellular space] → des-isopropyl-dihydro-fluvastatin-tetranor-glucuronide [cytosol]. transport of D-Glucuronate des-isopropyl-dihydro-fluvastatin-tetranor-glucuronide, encoded by 1114966.3.2378_58.peg.
- des-isopropyl-dihydro-fluvastatin-tetranor [cytosol] → des-isopropyl-dihydro-fluvastatin-tetranor [extracellular space]. beta-glucuronidase reaction product export des-isopropyl-dihydro-fluvastatin-tetranor, no gene assigned.
- fluvastatin [cytosol] → fluvastatin [extracellular space]. beta-glucuronidase reaction product export fluvastatin, no gene assigned.
- galactitol [extracellular space] + Phosphoenolpyruvate [cytosol] → Galactitol 1-phosphate [cytosol] + Pyruvate [cytosol]. Galactitol transport via PEP:Pyr PTS, encoded by TIA2EST2_RS01805 and TIA2EST2_RS00115 and unknown gene and (TIA2EST2_RS00110 or TIA2EST2_RS01800) and TIA2EST2_RS01730.
- ATP [cytosol] + D-Galactose [extracellular space] + Water [cytosol] → ADP [cytosol] + D-Galactose [cytosol] + proton [cytosol] + hydrogenphosphate [cytosol]. D-galactose transport via ABC system (EC 3.6.3.17), no gene assigned.
- D-Galactose [extracellular space] ⇌ D-Galactose [cytosol]. Galactose Transport (Uniport), no gene assigned.
- D-Galactose [extracellular space] + 2 proton [extracellular space] → D-Galactose [cytosol] + 2 proton [cytosol]. D-Galactose Transport via Proton Symport, encoded by TIA2EST2_RS05985.
- D-Glucosamine [extracellular space] + Phosphoenolpyruvate [cytosol] → D-Glucosamine 6-phosphate [cytosol] + Pyruvate [cytosol]. D-glucosamine transport via PEP:Pyr PTS, encoded by TIA2EST2_RS01730 and unknown gene.
- glycolaldehyde [extracellular space] ⇌ glycolaldehyde [cytosol]. Glycoaldehydye reversible transport, no gene assigned.
- glucuronide-conjugate of 3-methoxy-acetaminophen [extracellular space] → glucuronide-conjugate of 3-methoxy-acetaminophen [cytosol]. transport of D-Glucuronate glucuronide-conjugate of 3-methoxy-acetaminophen, encoded by 1114966.3.2378_58.peg.
- D-glucuronate [extracellular space] + proton [extracellular space] ⇌ D-glucuronate [cytosol] + proton [cytosol]. glucuronate transport in via proton symport, no gene assigned.
- D-glucose [extracellular space] + Phosphoenolpyruvate [cytosol] → D-Glucose 6-phosphate [cytosol] + Pyruvate [cytosol]. D-glucose transport via PEP:Pyr PTS, encoded by unknown genes and TIA2EST2_RS01460) or unknown genes and TIA2EST2_RS01460 and unknown gene and TIA2EST2_RS01730).
- D-glucose [extracellular space] + proton [extracellular space] → D-glucose [cytosol] + proton [cytosol]. D-glucose transport in via proton symport, encoded by TIA2EST2_RS05985.
- Galantamine Glucuronide [extracellular space] → Galantamine Glucuronide [cytosol]. transport of D-Glucuronate Galantamine Glucuronide, encoded by 1114966.3.2378_58.peg.
- Galantamine [cytosol] → Galantamine [extracellular space]. beta-glucuronidase reaction product export Galantamine, no gene assigned.
- ATP [cytosol] + Glycyl-L-asparagine [extracellular space] + Water [cytosol] → ADP [cytosol] + Glycyl-L-asparagine [cytosol] + proton [cytosol] + hydrogenphosphate [cytosol]. Glycyl-L-asparagine transport via ABC system, encoded by TIA2EST2_RS10600 or (TIA2EST2_RS06295 or TIA2EST2_RS10595) or TIA2EST2_RS07305 or TIA2EST2_RS10580.
- ATP [cytosol] + Glycyl-L-aspartate [extracellular space] + Water [cytosol] → ADP [cytosol] + Glycyl-L-aspartate [cytosol] + proton [cytosol] + hydrogenphosphate [cytosol]. Glycyl-L-aspartate transport via ABC system, encoded by TIA2EST2_RS10600 or (TIA2EST2_RS10595 or TIA2EST2_RS06295) or TIA2EST2_RS07305 or TIA2EST2_RS10580.
- ATP [cytosol] + glycine betaine [extracellular space] + Water [cytosol] → ADP [cytosol] + glycine betaine [cytosol] + proton [cytosol] + hydrogenphosphate [cytosol]. Glycine betaine transport via ABC system, encoded by (TIA2EST2_RS01975 or TIA2EST2_RS07390) or TIA2EST2_RS01960 or TIA2EST2_RS01965.
- ATP [cytosol] + Glycerol 3-phosphate [extracellular space] + Water [cytosol] → ADP [cytosol] + Glycerol 3-phosphate [cytosol] + proton [cytosol] + hydrogenphosphate [cytosol]. sn-Glycerol 3-phosphate transport via ABC system (EC 3.6.3.20), encoded by TIA2EST2_RS01920.
- ATP [cytosol] + Gly-Cys [extracellular space] + Water [cytosol] → ADP [cytosol] + Gly-Cys [cytosol] + proton [cytosol] + hydrogenphosphate [cytosol]. Gly-Cys ABC transporter, encoded by TIA2EST2_RS10600 or (TIA2EST2_RS10595 or TIA2EST2_RS06295) or TIA2EST2_RS07305 or TIA2EST2_RS10580.
- Glycerol [cytosol] ⇌ Glycerol [extracellular space]. Glycerol Transport via Channel, encoded by TIA2EST2_RS11395.
- ATP [cytosol] + Glycyl-L-glutamine [extracellular space] + Water [cytosol] → ADP [cytosol] + Glycyl-L-glutamine [cytosol] + proton [cytosol] + hydrogenphosphate [cytosol]. Glycyl-L-glutamine transport via ABC system, encoded by TIA2EST2_RS10600 or (TIA2EST2_RS06295 or TIA2EST2_RS10595) or TIA2EST2_RS07305 or TIA2EST2_RS10580.
- ATP [cytosol] + Glycyl-L-glutamate [extracellular space] + Water [cytosol] → ADP [cytosol] + Glycyl-L-glutamate [cytosol] + proton [cytosol] + hydrogenphosphate [cytosol]. Glycyl-L-glutamate transport via ABC system, encoded by TIA2EST2_RS10600 or (TIA2EST2_RS06295 or TIA2EST2_RS10595) or TIA2EST2_RS07305 or TIA2EST2_RS10580.
- Glycylleucine [extracellular space] + proton [extracellular space] → Glycylleucine [cytosol] + proton [cytosol]. Transport of Glycylleucine by the Apical Pept1 Amino Acid Transporters, encoded by TIA2EST2_RS10600 or (TIA2EST2_RS10595 or TIA2EST2_RS06295) or TIA2EST2_RS07305 or TIA2EST2_RS10580.
- ATP [cytosol] + Glycyl-L-methionine [extracellular space] + Water [cytosol] → ADP [cytosol] + Glycyl-L-methionine [cytosol] + proton [cytosol] + hydrogenphosphate [cytosol]. Glycyl-L-methionine transport via ABC system, encoded by TIA2EST2_RS10600 or (TIA2EST2_RS10595 or TIA2EST2_RS06295) or TIA2EST2_RS07305 or TIA2EST2_RS10580.
- ATP [cytosol] + Glycylphenylalanine [extracellular space] + Water [cytosol] → ADP [cytosol] + Glycylphenylalanine [cytosol] + proton [cytosol] + hydrogenphosphate [cytosol]. Glycyl-L-phenylalanine transport via ABC system, encoded by TIA2EST2_RS10600 or (TIA2EST2_RS10595 or TIA2EST2_RS06295) or TIA2EST2_RS07305 or TIA2EST2_RS10580.
- ATP [cytosol] + Glycylproline [extracellular space] + Water [cytosol] → ADP [cytosol] + Glycylproline [cytosol] + proton [cytosol] + hydrogenphosphate [cytosol]. Glycyl-L-proline transport via ABC system, encoded by TIA2EST2_RS10600 or (TIA2EST2_RS10595 or TIA2EST2_RS06295) or TIA2EST2_RS07305 or TIA2EST2_RS10580.
- ATP [cytosol] + Glycyl-L-tyrosine [extracellular space] + Water [cytosol] → ADP [cytosol] + Glycyl-L-tyrosine [cytosol] + proton [cytosol] + hydrogenphosphate [cytosol]. Glycyl-L-tyrosine transport via ABC system, encoded by TIA2EST2_RS10600 or (TIA2EST2_RS10595 or TIA2EST2_RS06295) or TIA2EST2_RS07305 or TIA2EST2_RS10580.
- Glycine [extracellular space] + proton [extracellular space] ⇌ Glycine [cytosol] + proton [cytosol]. Glycine Reversible Transport via Proton Symport, encoded by 1114966.3.1675_7.peg or 1114966.3.2311_7.peg or 1114966.3.2328_7.peg or 1114966.3.2329_7.peg.
- Gemfibrozil 1-O-Beta-Glucuronide [extracellular space] → Gemfibrozil 1-O-Beta-Glucuronide [cytosol]. transport of D-Glucuronate Gemfibrozil 1-O-Beta-Glucuronide, encoded by 1114966.3.2378_58.peg.
- M3 Glucuronide [extracellular space] → M3 Glucuronide [cytosol]. transport of D-Glucuronate M3 Glucuronide, encoded by 1114966.3.2378_58.peg.
- Gemfibrozil M3 (Benzoic Acid Metabolite) [cytosol] → Gemfibrozil M3 (Benzoic Acid Metabolite) [extracellular space]. beta-glucuronidase reaction product export Gemfibrozil M3 (Benzoic Acid Metabolite), no gene assigned.
- M2 Glucuronide [extracellular space] → M2 Glucuronide [cytosol]. transport of D-Glucuronate M2 Glucuronide, encoded by 1114966.3.2378_58.peg.
- Gemfibrozil M2 (Benzyl Alcohol Metabolite) [cytosol] → Gemfibrozil M2 (Benzyl Alcohol Metabolite) [extracellular space]. beta-glucuronidase reaction product export Gemfibrozil M2 (Benzyl Alcohol Metabolite), no gene assigned.
- M1 Glucuronide [extracellular space] → M1 Glucuronide [cytosol]. transport of D-Glucuronate M1 Glucuronide, encoded by 1114966.3.2378_58.peg.
- Gemfibrozil M1 (4-Ring Hydroxylated Metabolite) [cytosol] → Gemfibrozil M1 (4-Ring Hydroxylated Metabolite) [extracellular space]. beta-glucuronidase reaction product export Gemfibrozil M1 (4-Ring Hydroxylated Metabolite), no gene assigned.
- Gemfibrozil [cytosol] → Gemfibrozil [extracellular space]. beta-glucuronidase reaction product export Gemfibrozil, no gene assigned.
- glucuronide-thiomethyl-acetaminophen conjugate [extracellular space] → glucuronide-thiomethyl-acetaminophen conjugate [cytosol]. transport of D-Glucuronate glucuronide-thiomethyl-acetaminophen conjugate, encoded by 1114966.3.2378_58.peg.
- Water [extracellular space] ⇌ Water [cytosol]. H2O Transport via Diffusion, no gene assigned.
- ATP [cytosol] + Water [cytosol] + Protoheme [extracellular space] → ADP [cytosol] + proton [cytosol] + Protoheme [cytosol] + hydrogenphosphate [cytosol]. Heme transport via ABC system (EC 3.6.3.41), no gene assigned.
- ATP [cytosol] + Water [cytosol] + Hg2+ [cytosol] → ADP [cytosol] + proton [cytosol] + Hg2+ [extracellular space] + hydrogenphosphate [cytosol]. Mercury (Hg+2) ABC transporter, encoded by TIA2EST2_RS11070 or TIA2EST2_RS03440.
- 4-Amino-5-hydroxymethyl-2-methylpyrimidine [extracellular space] + ATP [cytosol] + Water [cytosol] → 4-Amino-5-hydroxymethyl-2-methylpyrimidine [cytosol] + ADP [cytosol] + proton [cytosol] + hydrogenphosphate [cytosol]. Hydroxymethylpyrimidine transport via ABC, encoded by 1114966.3.169_26.peg or 1114966.3.170_29_28.peg or 1114966.3.170_29_28.peg.
- Hesperetin 3,7-Diglucuronide [extracellular space] → Hesperetin 3,7-Diglucuronide [cytosol]. transport of D-Glucuronate Hesperetin 3 7-Diglucuronide, encoded by 1114966.3.2378_58.peg.
- Hesperetin 3-O-Glucuronide 7-Sulfate [extracellular space] → Hesperetin 3-O-Glucuronide 7-Sulfate [cytosol]. transport of D-Glucuronate Hesperetin 3-O-Glucuronide 7-Sulfate, encoded by 1114966.3.2378_58.peg.
- Hesperetin 3-O-Sulfate [cytosol] → Hesperetin 3-O-Sulfate [extracellular space]. beta-glucuronidase reaction product export Hesperetin 3-O-Sulfate, no gene assigned.
- Hesperetin 7-O-Glucuronide 3-Sulfate [extracellular space] → Hesperetin 7-O-Glucuronide 3-Sulfate [cytosol]. transport of D-Glucuronate Hesperetin 7-O-Glucuronide 3-Sulfate, encoded by 1114966.3.2378_58.peg.
- Hesperetin 7-O-Sulfate [cytosol] → Hesperetin 7-O-Sulfate [extracellular space]. beta-glucuronidase reaction product export Hesperetin 7-O-Sulfate, no gene assigned.
- Hesperetin [cytosol] → Hesperetin [extracellular space]. beta-glucuronidase reaction product export Hesperetin, no gene assigned.
- Hypoxanthine [extracellular space] ⇌ Hypoxanthine [cytosol]. Hypoxanthine Transport, encoded by TIA2EST2_RS02340.
- ibuprofen acyl glucuronide [extracellular space] → ibuprofen acyl glucuronide [cytosol]. transport of D-Glucuronate ibuprofen acyl glucuronide, encoded by 1114966.3.2378_58.peg.
- ibuprofen-S [cytosol] → ibuprofen-S [extracellular space]. beta-glucuronidase reaction product export ibuprofen-S, no gene assigned.
- proton [extracellular space] + L-isoleucine [extracellular space] ⇌ proton [cytosol] + L-isoleucine [cytosol]. L-isoleucine reversible transport via proton symport, encoded by TIA2EST2_RS09975.
- L-isoleucine [extracellular space] + Sodium [extracellular space] → L-isoleucine [cytosol] + Sodium [cytosol]. Transport of L-Isoleucine  via Sodium Symport, encoded by 1114966.3.2061_27.peg.
- Indomethacin Glucuronide [extracellular space] → Indomethacin Glucuronide [cytosol]. transport of D-Glucuronate Indomethacin Glucuronide, encoded by 1114966.3.2378_58.peg.
- Indomethacin [cytosol] → Indomethacin [extracellular space]. beta-glucuronidase reaction product export Indomethacin, no gene assigned.
- proton [extracellular space] + Indole [extracellular space] ⇌ proton [cytosol] + Indole [cytosol]. Indole transport via proton symport, reversible, no gene assigned.
- proton [extracellular space] + myo-inositol [extracellular space] ⇌ proton [cytosol] + myo-inositol [cytosol]. Transport of Inositol via Proton Symport (EC 2.6.1.42), encoded by TIA2EST2_RS02270.
- Indanyl Glucuronide M1 [extracellular space] → Indanyl Glucuronide M1 [cytosol]. transport of D-Glucuronate Indanyl Glucuronide M1, encoded by 1114966.3.2378_58.peg.
- Indinavir [cytosol] → Indinavir [extracellular space]. beta-glucuronidase reaction product export Indinavir, no gene assigned.
- Isosorbide 5-Mononitrate 2-Beta-D-Glucuronide [extracellular space] → Isosorbide 5-Mononitrate 2-Beta-D-Glucuronide [cytosol]. transport of D-Glucuronate Isosorbide 5-Mononitrate 2-Beta-D-Glucuronide, encoded by 1114966.3.2378_58.peg.
- Isosorbide 5-Mononitrate [cytosol] → Isosorbide 5-Mononitrate [extracellular space]. beta-glucuronidase reaction product export Isosorbide 5-Mononitrate, no gene assigned.
- Ketoprofen Glucuronide [extracellular space] → Ketoprofen Glucuronide [cytosol]. transport of D-Glucuronate Ketoprofen Glucuronide, encoded by 1114966.3.2378_58.peg.
- Ketoprofen (2-(3-Benzoylphenyl)Propionic Acid) [cytosol] → Ketoprofen (2-(3-Benzoylphenyl)Propionic Acid) [extracellular space]. beta-glucuronidase reaction product export Ketoprofen (2-(3-Benzoylphenyl)Propionic Acid), no gene assigned.
- proton [extracellular space] + Lactulose [extracellular space] ⇌ proton [cytosol] + Lactulose [cytosol]. Lactulose transport via proton symport, no gene assigned.
- proton [extracellular space] + L-leucine [extracellular space] ⇌ proton [cytosol] + L-leucine [cytosol]. L-leucine reversible transport via proton symport, encoded by TIA2EST2_RS09975.
- L-leucine [extracellular space] + Sodium [extracellular space] → L-leucine [cytosol] + Sodium [cytosol]. Transport of L-Leucine via Sodium Symport, encoded by 1114966.3.2061_27.peg.
- Losartan-E3174/ losartan-M6 [cytosol] → Losartan-E3174/ losartan-M6 [extracellular space]. beta-glucuronidase reaction product export Losartan-E3174/ losartan-M6, no gene assigned.
- Losartan-N1-glucuronide [extracellular space] → Losartan-N1-glucuronide [cytosol]. transport of D-Glucuronate Losartan-N1-glucuronide, encoded by 1114966.3.2378_58.peg.
- Losartan-M4 (glucuronide derivative) [extracellular space] → Losartan-M4 (glucuronide derivative) [cytosol]. transport of D-Glucuronate Losartan-M4 (glucuronide derivative), encoded by 1114966.3.2378_58.peg.
- Losartan-N2-glucuronide / Losartan-M7 [extracellular space] → Losartan-N2-glucuronide / Losartan-M7 [cytosol]. transport of D-Glucuronate Losartan-N2-glucuronide / Losartan-M7, encoded by 1114966.3.2378_58.peg.
- Losartan [cytosol] → Losartan [extracellular space]. beta-glucuronidase reaction product export Losartan, no gene assigned.
- proton [extracellular space] + L-lactate [extracellular space] ⇌ proton [cytosol] + L-lactate [cytosol]. L-Lactate Reversible Transport via Proton Symport, encoded by TIA2EST2_RS00850.
- ATP [cytosol] + Water [cytosol] + Maltohexaose [extracellular space] → ADP [cytosol] + proton [cytosol] + Maltohexaose [cytosol] + hydrogenphosphate [cytosol]. maltohexaose transport via ABC system, encoded by (TIA2EST2_RS07755 or TIA2EST2_RS08155) or (TIA2EST2_RS08160 or TIA2EST2_RS01945 or TIA2EST2_RS07760) or (TIA2EST2_RS08150 or TIA2EST2_RS07750).
- ATP [cytosol] + Water [cytosol] + maltotriose [extracellular space] → ADP [cytosol] + proton [cytosol] + maltotriose [cytosol] + hydrogenphosphate [cytosol]. Maltotriose transport via ABC system (EC 3.6.3), encoded by unknown gene and (TIA2EST2_RS07750 or TIA2EST2_RS08150) and (TIA2EST2_RS01945 or TIA2EST2_RS07760 or TIA2EST2_RS08160) and (TIA2EST2_RS07755 or TIA2EST2_RS08155).
- ATP [cytosol] + Water [cytosol] + Maltose [extracellular space] → ADP [cytosol] + proton [cytosol] + Maltose [cytosol] + hydrogenphosphate [cytosol]. maltose transport via ABC system (EC 3.6.3.19), encoded by (TIA2EST2_RS08160 or TIA2EST2_RS07760 or TIA2EST2_RS01945) and (TIA2EST2_RS07755 or TIA2EST2_RS08155) and (TIA2EST2_RS08150 or TIA2EST2_RS07750).
- Maltose [extracellular space] + Phosphoenolpyruvate [cytosol] → Maltose 6-phosphate [cytosol] + Pyruvate [cytosol]. maltose transport via PEP:Pyr PTS, encoded by unknown genes and TIA2EST2_RS01730 and unknown gene.
- ATP [cytosol] + Water [cytosol] + D-Mannose [extracellular space] → ADP [cytosol] + proton [cytosol] + D-Mannose [cytosol] + hydrogenphosphate [cytosol]. mannose transport via ABC transporter, no gene assigned.
- D-Mannose [extracellular space] + Phosphoenolpyruvate [cytosol] → D-Mannose 6-phosphate [cytosol] + Pyruvate [cytosol]. D-mannose transport via PEP:Pyr PTS, encoded by unknown gene and TIA2EST2_RS11030 and TIA2EST2_RS01730 and TIA2EST2_RS11030 and TIA2EST2_RS11030.
- Midazolam-Glucuronide [extracellular space] → Midazolam-Glucuronide [cytosol]. transport of D-Glucuronate Midazolam-glucuronide, encoded by 1114966.3.2378_58.peg.
- Midazolam Glucuronide [extracellular space] → Midazolam Glucuronide [cytosol]. transport of D-Glucuronate Midazolam Glucuronide, encoded by 1114966.3.2378_58.peg.
- Midazolam [cytosol] → Midazolam [extracellular space]. beta-glucuronidase reaction product export Midazolam, no gene assigned.
- ATP [cytosol] + Water [cytosol] + L-methionyl-L-alanine [extracellular space] → ADP [cytosol] + proton [cytosol] + L-methionyl-L-alanine [cytosol] + hydrogenphosphate [cytosol]. L-methionyl-L-alanine transport via ABC system, encoded by TIA2EST2_RS10600 or (TIA2EST2_RS06295 or TIA2EST2_RS10595) or TIA2EST2_RS07305 or TIA2EST2_RS10580.
- ATP [cytosol] + Water [cytosol] + D-Methionine [extracellular space] → ADP [cytosol] + proton [cytosol] + D-Methionine [cytosol] + hydrogenphosphate [cytosol]. D-methionine transport via ABC system, encoded by (WP_002515988.1 or TIA2EST2_RS08660) and unknown gene and TIA2EST2_RS08670.
- ATP [cytosol] + Water [cytosol] + L-Methionine Sulfoxide [extracellular space] → ADP [cytosol] + proton [cytosol] + L-Methionine Sulfoxide [cytosol] + hydrogenphosphate [cytosol]. L-methionine S-oxide transport via ABC system, encoded by (TIA2EST2_RS08660 or WP_002515988.1) and unknown gene and TIA2EST2_RS08670.
- ATP [cytosol] + Water [cytosol] + L-methionine-R-sulfoxide [extracellular space] → ADP [cytosol] + proton [cytosol] + L-methionine-R-sulfoxide [cytosol] + hydrogenphosphate [cytosol]. L-methionine R-oxide transport via ABC system, encoded by (TIA2EST2_RS08660 or WP_002515988.1) and TIA2EST2_RS08670 and unknown gene.
- ATP [cytosol] + Water [cytosol] + L-methionine [extracellular space] → ADP [cytosol] + proton [cytosol] + L-methionine [cytosol] + hydrogenphosphate [cytosol]. L-methionine transport via ABC system, encoded by 1114966.3.1796_25.peg or 1114966.3.1797_23.peg or 1114966.3.1798_24.peg.
- Misonidazole Glucuronide [extracellular space] → Misonidazole Glucuronide [cytosol]. transport of D-Glucuronate Misonidazole Glucuronide, encoded by 1114966.3.2378_58.peg.
- Misonidazole [cytosol] → Misonidazole [extracellular space]. beta-glucuronidase reaction product export Misonidazole, no gene assigned.
- Menaquinone 8 [cytosol] ⇌ Menaquinone 8 [extracellular space]. Menaquinone Secretion/ Uptake (Menaquinone 8), no gene assigned.
- D-Mannitol [extracellular space] + Phosphoenolpyruvate [cytosol] → D-Mannitol 1-phosphate [cytosol] + Pyruvate [cytosol]. mannitol transport via PEP:Pyr PTS, encoded by TIA2EST2_RS01730 and unknown genes.
- proton [extracellular space] + Mn2+ [extracellular space] → proton [cytosol] + Mn2+ [cytosol]. manganese transport in via proton symport, encoded by TIA2EST2_RS09995.
- Morphine 3-Glucuronide [extracellular space] → Morphine 3-Glucuronide [cytosol]. transport of D-Glucuronate Morphine 3-Glucuronide, encoded by 1114966.3.2378_58.peg.
- Morphine 6-Glucuronide [extracellular space] → Morphine 6-Glucuronide [cytosol]. transport of D-Glucuronate Morphine 6-Glucuronide, encoded by 1114966.3.2378_58.peg.
- Morphine [cytosol] → Morphine [extracellular space]. beta-glucuronidase reaction product export Morphine, no gene assigned.
- Metronidazole Beta-D-Glucuronide [extracellular space] → Metronidazole Beta-D-Glucuronide [cytosol]. transport of D-Glucuronate Metronidazole Beta-D-Glucuronide, encoded by 1114966.3.2378_58.peg.
- Metronidazole [cytosol] → Metronidazole [extracellular space]. beta-glucuronidase reaction product export Metronidazole, no gene assigned.
- proton [cytosol] + Nicotinate [cytosol] ⇌ proton [extracellular space] + Nicotinate [extracellular space]. Nicotinic acid transport by proton symport reversible, no gene assigned.